superpathway of fatty acid biosynthesis II (plant) in Chlamydomonas reinhardtii
Subsystem of Chlamydomonas_reinhardtii_SEED_model (Fxe/biomodels), a genome-scale metabolic model of Chlamydomonas reinhardtii. It holds 12 reactions and 30 genes.
The model file names no subsystems; reactions are grouped by the subsystem or pathway that their identifiers have in BiGG, VMH, KEGG or MetaCyc, so a group may be only a fragment of its pathway.

1. (3R)-3-hydroxypalmitoyl-[acyl-carrier protein] hydro-lyase (hexadec-2-enoyl-[acyl-carrier protein]-forming) (rxn18937_d0), EC 4.2.1.61
   O-(S-3R-hydroxyhexadecanoylpantetheine-4'-phosphoryl)-L-serine residue <-> H2O + H+ + (2E)-Hexadecenoyl-[acp]  (stroma_0)
   Genes: Cre03.g208050.t1.2_CDS or Cre03.g208050.t1.2

2. trans hexadecenoyl acp reductase d0 (rxn08392_d0), EC 1.3.1.9
   NADH + H+ + (2E)-Hexadecenoyl-[acp] <-> NAD + Palmitoyl-ACP  (stroma_0)
   Genes: Cre06.g294950.t1.1_CDS or Cre06.g294950.t1.1

3. fatty-acyl-ACP hydrolase (rxn08436_d0), EC 3.1.2.14
   H2O + Palmitoyl-ACP <-> Palmitate + ACP  (stroma_0)
   Genes: unknown gene

4. 3-oxo-palmitoyl-[acyl-carrier protein] synthase (rxn25647_d0), EC 2.3.1.41
   Malonyl-acyl-carrierprotein- + Myristoyl-ACP <-> CO2 + 3-oxohexadecanoyl-acp + ACP  (stroma_0)
   Genes: Cre11.g467723.t2.1 or Cre11.g467723.t1.1_CDS or Cre11.g467723.t2.1_CDS or Cre11.g467723.t1.1

5. 3-oxo-palmitoyl-[acyl-carrier protein] reductase (rxn25649_d0), EC 1.1.1.100
   NADP + O-(S-3R-hydroxyhexadecanoylpantetheine-4'-phosphoryl)-L-serine residue <-> NADPH + H+ + 3-oxohexadecanoyl-acp  (stroma_0)
   Genes: Cre16.g682100.t1.2 or Cre09.g399200.t1.2_CDS or Cre09.g399000.t1.1_CDS or Cre03.g213313.t1.1_CDS or Cre01.g028600.t1.2_CDS or Cre09.g399000.t1.1 or Cre09.g399200.t1.2 or Cre03.g213313.t1.1 or Cre16.g682100.t1.2_CDS or Cre03.g172000.t1.2_CDS or Cre01.g005400.t1.1_CDS or Cre03.g172000.t1.2 or Cre07.g315750.t1.2 or Cre07.g315750.t1.2_CDS or Cre01.g028600.t1.2 or Cre01.g005400.t1.1 or Cre17.g731850.t1.2_CDS or Cre17.g731850.t1.2

6. 3-oxo-stearoyl-[acyl-carrier protein] synthase (rxn25716_d0), EC 2.3.1.41
   2 H+ + Malonyl-CoA + Palmitoyl-ACP <-> CoA + CO2 + 3-Oxostearoyl-[acp]  (stroma_0)
   Genes: (Cre11.g467723.t2.1 or Cre11.g467723.t1.1_CDS or Cre11.g467723.t1.1 or Cre11.g467723.t2.1_CDS) or (Cre07.g335300.t1.2 or Cre07.g335300.t1.2_CDS or Cre10.g438050.t1.1_CDS or Cre10.g438050.t1.1)

7. beta hydroxydecanoyl thioester dehydrase d0 (rxn19686_d0), EC 4.2.1.60
   (R)-3-Hydroxydecanoyl-[acyl-carrier protein] <-> H2O + O-(S-2E-decenoylpantetheine-4'-phosphoryl)-L-serine residue  (stroma_0)
   Genes: Cre03.g208050.t1.2_CDS or Cre03.g208050.t1.2

8. trans-delta2-decenoyl-[acp]-reductase (rxn25747_d0), EC 1.3.1.9
   NAD + Decanoyl-ACP <-> NADH + H+ + O-(S-2E-decenoylpantetheine-4'-phosphoryl)-L-serine residue  (stroma_0)
   Genes: Cre06.g294950.t1.1_CDS or Cre06.g294950.t1.1

9. acetoacetyl-[acyl-carrier protein] reductase (rxn25637_d0), EC 1.1.1.100
   NADPH + H+ + Acetoacetyl-ACP <-> NADP + Beta-3-hydroxybutyryl-ACPs  (stroma_0)
   Genes: Cre07.g315750.t1.2 or Cre07.g315750.t1.2_CDS or Cre03.g172000.t1.2 or Cre01.g005400.t1.1_CDS or Cre17.g731850.t1.2_CDS or Cre01.g028600.t1.2 or Cre01.g005400.t1.1 or Cre17.g731850.t1.2 or Cre09.g399200.t1.2 or Cre03.g213313.t1.1 or Cre09.g399200.t1.2_CDS or Cre09.g399000.t1.1_CDS or Cre16.g682100.t1.2 or Cre09.g399000.t1.1 or Cre01.g028600.t1.2_CDS or Cre03.g213313.t1.1_CDS or Cre03.g172000.t1.2_CDS or Cre16.g682100.t1.2_CDS

10. 3-oxo-octanoyl-[acyl-carrier protein] reductase (rxn25641_d0), EC 1.1.1.100
   NADP + 3-Hydroxy-octanoyl-ACPs <-> NADPH + H+ + 3-oxooctanoyl-acp  (stroma_0)
   Genes: Cre07.g315750.t1.2_CDS or Cre07.g315750.t1.2 or Cre03.g172000.t1.2 or Cre01.g005400.t1.1_CDS or Cre17.g731850.t1.2 or Cre17.g731850.t1.2_CDS or Cre01.g005400.t1.1 or Cre01.g028600.t1.2 or Cre09.g399200.t1.2 or Cre03.g213313.t1.1 or Cre01.g028600.t1.2_CDS or Cre09.g399000.t1.1 or Cre03.g213313.t1.1_CDS or Cre09.g399200.t1.2_CDS or Cre09.g399000.t1.1_CDS or Cre16.g682100.t1.2 or Cre03.g172000.t1.2_CDS or Cre16.g682100.t1.2_CDS

11. crotonyl-[acp] reductase (rxn25743_d0), EC 1.3.1.9
   NADH + H+ + Crotonyl-ACPs <-> NAD + Butyryl-ACP  (stroma_0)
   Genes: Cre06.g294950.t1.1_CDS or Cre06.g294950.t1.1

12. trans tetradec 2 enoyl acp reductase d0 (rxn25750_d0), EC 1.3.1.9
   NAD + Myristoyl-ACP <-> NADH + 2 H+ + (2E)-Tetradecenoyl-[acp]  (stroma_0)
   Genes: Cre06.g294950.t1.1 or Cre06.g294950.t1.1_CDS